1655.52 (emmamglass/PATHGENN): Nicotinate and nicotinamide metabolism
Organism: Actinomyces naeslundii
15 reactions and 17 genes.
The model file names no subsystems; reactions are grouped by the subsystem or pathway that their identifiers have in BiGG, VMH, KEGG or MetaCyc, so a group may be only a fragment of its pathway.
The model names genes by KEGG entries, such as xyl:ET495_14660. These are probably homologs, not this organism's own genes.

reaction | equation | compartment | EC | gene rule | PMID
N-Formylmaleamic Acid Amidohydrolase | N-Formyl maleamic acid + H2O ⇌ Formate + Maleamate + H+ | cytosol | 3.5.1.106 | xyl:ET495_14660 | -
Rxnbwi-19.X | ATP + NAD ⇌ NADP + ADP + H+ | cytosol | 2.7.1.23 | ane:AN27039_2390 | -
NAD diphosphatase | H2O + NAD → AMP + 2 H+ + Nicotinamide ribonucleotide | cytosol | 3.6.1.22, 3.6.1.9 | ane:AN27039_2019 | -
Atp:Nicotinamide-Nucleotide Adenylyltransferase, Nucleus | Nicotinamide ribonucleotide + ATP ⇌ NAD + PPi | cytosol | 2.7.7.1, 2.7.7.18 | mul:MUL_3692 or ane:AN27039_3007 | -
Nicotinamide ribonucleotide phosphohydrolase | H2O + Nicotinamide ribonucleotide ⇌ Phosphate + N-Ribosylnicotinamide | cytosol | 3.1.3.5 | ane:AN27039_0551 or aos:AXE84_03095 | -
N-Ribosylnicotinamide:orthophosphate ribosyltransferase | N-Ribosylnicotinamide + Phosphate ⇌ H+ + Nicotinamide + Ribose 1-phosphate | cytosol | 2.4.2.1 | ane:AN27039_2999 or ane:AN27039_0044 or ane:AN27039_0810 | -
Nicotinamidase | Nicotinamide + H2O ⇌ NH3 + Niacin | cytosol | 3.5.1.19, 3.5.1.4 | ane:AN27039_1351 | -
Nicotinate Phosphoribosyltransferase | PPi + Nicotinate ribonucleotide ⇌ Niacin + PRPP | cytosol | 2.4.2.11 | aaxa:NCTC10138_01451 or ane:AN27039_3152 or aos:AXE84_00605 | -
Nicotinate D-ribonucleoside:orthophosphate ribosyltransferase | Nicotinate D-ribonucleoside + Phosphate ⇌ H+ + Niacin + Ribose 1-phosphate | cytosol | 2.4.2.1 | ane:AN27039_2999 or ane:AN27039_0044 or ane:AN27039_0810 | -
Nicotinamide-D-ribonucleotide amidohydrolase | H2O + Nicotinamide ribonucleotide ⇌ NH3 + Nicotinate ribonucleotide | cytosol | 3.5.1.42 | ane:AN27039_3108 | -
Atp:Nicotinamide-Nucleotide Adenylyltransferase, Nucleus | Nicotinate ribonucleotide + ATP → Deamido-NAD + PPi | cytosol | 2.7.7.1, 2.7.7.18 | mul:MUL_3692 or ane:AN27039_3007 | -
Deamino-NAD+ nucleotidohydrolase | H2O + Deamido-NAD ⇌ AMP + 2 H+ + Nicotinate ribonucleotide | cytosol | 3.6.1.22, 3.6.1.9 | ane:AN27039_2019 | -
Nicotinate D-ribonucleotide phosphohydrolase | H2O + Nicotinate ribonucleotide → Phosphate + Nicotinate D-ribonucleoside | cytosol | 3.1.3.5 | ane:AN27039_0551 or aos:AXE84_03095 | -
Nad(+) Synthase (Glutamine-Hydrolysing) | H2O + ATP + L-Glutamine + Deamido-NAD → NAD + PPi + AMP + L-Glutamate + 2 H+ | cytosol | 6.3.5.1 | aos:AXE84_05885 | -
Quinolinate Synthase | Iminoaspartate + Glycerone-phosphate → Quinolinate + 2 H2O + Phosphate + H+ | cytosol | 2.5.1.72 | saga:M5M_19155 | -